One subsystem of filtered-Reactions.tbl (DriesClose/Validation-PaRMMoSaHN), a genome-scale metabolic model of an organism or community that the file does not name: 19 reactions and 3 genes.

1. ATP:2'-deoxy-5-hydroxymethylcytidine-5'-diphosphate phosphotransferase, EC 2.7.4.6
   ATP + 2'-Deoxy-5-hydroxymethylcytidine-5'-diphosphate ⇌ ADP + 2'-Deoxy-5-hydroxymethylcytidine-5'-triphosphate  (cytosol)
   Genes: BCPNCO_15880

2. ATP:UDP phosphotransferase, EC 2.7.4.6
   ATP + UDP ⇌ ADP + UTP  (cytosol)
   Genes: BCPNCO_15880

3. ATP:GDP phosphotransferase, EC 2.7.4.6
   ATP + GDP ⇌ ADP + GTP  (cytosol)
   Genes: BCPNCO_15880

4. ATP:nucleoside-diphosphate phosphotransferase, EC 2.7.4.6
   ATP + NDP ⇌ ADP + NTP  (cytosol)
   Genes: BCPNCO_15880

5. ATP:CDP phosphotransferase, EC 2.7.4.6
   ATP + CDP ⇌ ADP + CTP  (cytosol)
   Genes: BCPNCO_15880

6. ATP:IDP phosphotransferase, EC 2.7.4.6
   ATP + IDP ⇌ ADP + ITP  (cytosol)
   Genes: BCPNCO_15880

7. ATP:dTDP phosphotransferase, EC 2.7.4.6
   ATP + dTDP ⇌ ADP + TTP  (cytosol)
   Genes: BCPNCO_15880

8. 5,10-Methylenetetrahydrofolate:dUMP C-methyltransferase, EC 2.1.1.45
   5-10-Methylenetetrahydrofolate + dUMP → Dihydrofolate + dTMP  (cytosol)
   Genes: BCPNCO_15345

9. TMDSf, EC 2.1.1.45
   5-10-Methylenetetrahydrofolate + dUMP + FMNH2 ⇌ H+ + FMN + Tetrahydrofolate + dTMP  (cytosol)
   Genes: BCPNCO_15345

10. ATP:dIDP phosphotransferase, EC 2.7.4.6
   ATP + dIDP ⇌ ADP + dITP  (cytosol)
   Genes: BCPNCO_15880

11. ATP:dADP phosphotransferase, EC 2.7.4.6
   ATP + dADP ⇌ ADP + dATP  (cytosol)
   Genes: BCPNCO_15880

12. ATP:dGDP phosphotransferase, EC 2.7.4.6
   ATP + dGDP ⇌ ADP + dGTP  (cytosol)
   Genes: BCPNCO_15880

13. ATP:dCDP phosphotransferase, EC 2.7.4.6
   ATP + dCDP ⇌ ADP + dCTP  (cytosol)
   Genes: BCPNCO_15880

14. ATP:dUDP phosphotransferase, EC 2.7.4.6
   ATP + dUDP ⇌ ADP + dUTP  (cytosol)
   Genes: BCPNCO_15880

15. 2'-Deoxyadenosine 5'-diphosphate:oxidized-thioredoxin 2'-oxidoreductase, EC 1.17.4.1
   ADP + trdrd → H2O + dADP + trdox  (cytosol)
   Genes: BCPNCO_16750

16. 2'-Deoxyribonucleoside diphosphate:oxidized-thioredoxin 2'-oxidoreductase, EC 1.17.4.1
   H2O + trdox + 2'-Deoxyribonucleoside diphosphate ⇌ trdrd + Ribonucleoside diphosphate  (cytosol)
   Genes: BCPNCO_16750

17. 2'-Deoxyguanosine 5'-diphosphate:oxidized-thioredoxin 2'-oxidoreductase, EC 1.17.4.1
   GDP + trdrd → H2O + dGDP + trdox  (cytosol)
   Genes: BCPNCO_16750

18. 2'-Deoxyuridine 5'-diphosphate:oxidized-thioredoxin 2'-oxidoreductase, EC 1.17.4.1
   UDP + trdrd → H2O + dUDP + trdox  (cytosol)
   Genes: BCPNCO_16750

19. 2'-Deoxycytidine diphosphate:oxidized-thioredoxin 2'-oxidoreductase, EC 1.17.4.1
   CDP + trdrd → H2O + dCDP + trdox  (cytosol)
   Genes: BCPNCO_16750

Genes: BCPNCO_15880, BCPNCO_15345, BCPNCO_16750

Subsystem: pyrimidine deoxyribonucleotides de novo biosynthesis I